One subsystem of AGORA 1.03 Aeromonas jandaei Riv2, a genome-scale metabolic model of Aeromonas jandaei Riv2: 9 reactions and 9 genes.

- Acetyl-CoA + Butanoyl-CoA ⇌ 3-Oxohexanoyl-CoA + CoA in the cytosol. acetyl-CoA C-acyltransferase (butanoyl-CoA) (r) (EC 2.3.1.16, 2.3.1.9), encoded by g.239699.CDS.507 or (g.239699.CDS.3039 or g.239699.CDS.899) or (g.239699.CDS.899 or g.239699.CDS.3039).
- Acetyl-CoA + Hexanoyl-CoA (n-C6:0CoA) ⇌ 3-Oxooctanoyl-CoA + CoA in the cytosol. acetyl-CoA C-acyltransferase (hexanoyl-CoA) (r) (EC 2.3.1.9), encoded by g.239699.CDS.507 or (g.239699.CDS.3039 or g.239699.CDS.899).
- Acetyl-CoA + Octanoyl-CoA (n-C8:0CoA) ⇌ 3-Oxodecanoyl-CoA + CoA in the cytosol. acetyl-CoA C-acyltransferase (octanoyl-CoA) (r) (EC 2.3.1.16, 2.3.1.9), encoded by g.239699.CDS.507 or (g.239699.CDS.899 or g.239699.CDS.3039).
- Acetyl-CoA + Decanoyl-CoA (n-C10:0CoA) ⇌ 3-Oxododecanoyl-CoA + CoA in the cytosol. acetyl-CoA C-acyltransferase (decanoyl-CoA) (r) (EC 2.3.1.9), encoded by g.239699.CDS.507 or (g.239699.CDS.899 or g.239699.CDS.3039).
- Acetyl-CoA + Dodecanoyl-CoA (n-C12:0CoA) ⇌ 3-Oxotetradecanoyl-CoA + CoA in the cytosol. acetyl-CoA C-acyltransferase (dodecanoyl-CoA) (r) (EC 2.3.1.16, 2.3.1.9), encoded by g.239699.CDS.507 or (g.239699.CDS.899 or g.239699.CDS.3039).
- Acetyl-CoA + Tetradecanoyl-CoA (n-C14:0CoA) ⇌ 3-oxopalmitoyl-CoA(4-) + CoA in the cytosol. acetyl-CoA C-acyltransferase (tetradecanoyl-CoA) (r) (EC 2.3.1.155, 2.3.1.16, 2.3.1.9), encoded by g.239699.CDS.507 or (g.239699.CDS.3039 or g.239699.CDS.899).
- H2O + Octanoyl-ACP (n-C8:0ACP) → acyl carrier protein + H+ + octanoate (n-C8:0) in the cytosol. fatty-acyl-ACP hydrolase (EC 3.1.2.21), encoded by g.239699.CDS.2295.
- acyl carrier protein + Acetyl-CoA ⇌ Acetyl-ACP + CoA in the cytosol. Acetyl Coenzyme A Acp Transacylase (EC 2.3.1.-, 2.3.1.179, 2.3.1.180), encoded by g.239699.CDS.179 and (g.239699.CDS.872 or g.239699.CDS.980 or g.239699.CDS.419).
- acyl carrier protein + Malonyl-CoA ⇌ CoA + Malonyl-[acyl-carrier protein] in the cytosol. Malonyl Coenzyme A-Acp Transacylase (EC 2.3.1.-, 2.3.1.0, 2.3.1.39), encoded by g.239699.CDS.204.

Subsystem: Fatty acid oxidation